# Exopolysaccharide biosynthesis - Pantoea ananatis LMG 20103
KEGG pathway pam00543
Organism: Pantoea ananatis LMG 20103 (Prokaryotes > Bacteria > Enterobacteria > Pantoea)
Derived from the reference map by orthology, which does not show that the pathway is active here.
Class: Metabolism > Glycan biosynthesis and metabolism

## Genes
* amsK (PANA_2496): AmsK [K16703; EC 2.4.-.-]
* amsJ (PANA_2497): AmsJ [K16710]
* wecA (PANA_0147): WecA [K02851; EC 2.7.8.33, 2.7.8.35]
* wecG (PANA_0158): WecG [K02852; EC 2.4.1.180]
* wecF (PANA_0156): WecF [K12582; EC 2.4.1.325]
* cysE (PANA_3877): CysE [K00640; EC 2.3.1.30]
* exoZ (PANA_0356): ExoZ [K16568]
* amsG (PANA_2506): AmsG [K16707]
* amsB (PANA_2501): AmsB [K16700; EC 2.4.-.-]
* amsD (PANA_2499): AmsD [K25957]
* wcaA (PANA_2500): WcaA [K25958]
